Lactobacillus rhamnosus L35 (Tjmoutinho/Lactobacillus): Riboflavin metabolism
Organism: Lacticaseibacillus rhamnosus
3 reactions and 2 genes.
The model file names no subsystems; reactions are grouped by the subsystem or pathway that their identifiers have in BiGG, VMH, KEGG or MetaCyc, so a group may be only a fragment of its pathway.

reaction | equation | compartment | EC | gene rule | PMID
rxn00392_c: ATP:riboflavin 5'-phosphotransferase | ATP + Riboflavin <=> ADP + FMN + H+ | cytosol | 2.7.1.26 | 1390383_._3_._peg_._897 and 1390383_._3_._peg_._897 | -
rxn00122_c: ATP:FMN adenylyltransferase | ATP + FMN => PPi + FAD | cytosol | 2.7.7.2 | 1390383_._3_._peg_._897 and 1390383_._3_._peg_._897 | -
rxn02475_c: 2,5-Diamino-6-hydroxy-4-(5-phosphoribosylamino)-pyrimidine 2-aminohydrolase | H2O + H+ + 2,5-Diamino-6-(5'-phosphoribosylamino)-4-pyrimidineone => NH3 + 5-Amino-6--5-phosphoribosylaminouracil | cytosol | 3.5.4.26 | 1390383_._3_._peg_._1322 | -